Reference model reut: Tyrosine metabolism
Organism: Cupriavidus necator H16
30 reactions and 63 genes.

reaction | equation | compartment | EC | gene rule | PMID
4HPHEA2: 4-hydroxyphenylacetat e-3-hydroxylase | Oxygen + Nicotinamide adenine dinucleotide -reduced + 4-Hydroxyphenylacetate + H+ -> H2O + 3,4-Dihydroxyphenylacetate + NAD+ | cytosol | 1.14.13.3 | H16_B0496 | -
4HPHEA1: 4-hydroxyphenylacetat e-3-hydroxylase | 3-Hydroxyphenylacetate + H+ + Oxygen + Nicotinamide adenine dinucleotide -reduced -> NAD+ + 3,4-Dihydroxyphenylacetate + H2O | cytosol | 1.14.13.3 | H16_B0496 | -
GENDO: gentisate 1,2-dioxygenase | Oxygen + 2,5-Dihydroxybenzoate -> H+ + Maleylpyruvate | cytosol | 1.13.11.4 | H16_B0873 | -
MALPYRI: maleylpyruvate isomerase | Maleylpyruvate -> 3-Fumarylpyruvate | cytosol | 5.2.1.4 | H16_B0875 | -
ACPYRH: acylpyruvate hydrolase | 3-Fumarylpyruvate + H2O -> Pyruvate + Fumarate + H+ | cytosol | 3.7.1.5 | (H16_B0874) or (H16_B0428) | -
FBMO2: flavin-binding monooxygenase | Oxygen + H+ + Nicotinamide adenine dinucleotide -reduced + Tyramine -> H2O + Dopamine + NAD+ | cytosol | 1.14.13.- | (H16_B2135) or (H16_B0495) or (H16_A1145) or (H16_B1480) | -
MNAO15: monoamine oxidase | Oxygen + H2O + Dopamine -> Ammonium + 3,4-Dihydroxyphenylacetaldehyde + H2O2 | cytosol | 1.4.3.4 | H16_A0831 | -
FBMO3: flavin-binding monooxygenase | (Z)-4-Hydroxyphenylacetaldehyde-oxime + Nicotinamide adenine dinucleotide phosphate -reduced + H+ + Oxygen -> 2 H2O + NADP+ + 4-Hydroxymandelonitrile | cytosol | 1.14.13.- | (H16_B2135) or (H16_B0495) or (H16_A1145) or (H16_B1480) | -
ASPAM5: aspartate aminotransferase | 2-Oxoglutarate + L-Tyrosine <-> 3-(4-Hydroxyphenyl)pyruvate + L-Glutamate | cytosol | 2.6.1.1 | H16_A2857 | -
4HPHED1: 4-hydroxyphenylpyruvate dioxygenase | Oxygen + 3-(4-Hydroxyphenyl)pyruvate -> Homogentisate + CO2 | cytosol | 1.13.11.27 | H16_B1083 | -
HOMOGD: homogentisate 1,2-dioxygenase | Homogentisate + Oxygen -> 4-Maleylacetoacetate + H+ | cytosol | 1.13.11.5 | H16_B1671 | -
MALAAC: maleylacetoacetate isomerase | 4-Maleylacetoacetate -> 4-Fumarylacetoacetate | cytosol | 5.2.1.2 | H16_A0362 | -
FUMAAC: fumarylacetoacetase | H2O + 4-Fumarylacetoacetate -> H+ + Fumarate + Acetoacetate | cytosol | 3.7.1.2 | (H16_B1670) or (H16_B0324) | -
PAAD5: phenylacrylic acid decarboxylase | 2 Nicotinamide adenine dinucleotide phosphate -reduced + 3 Oxygen + 4 H+ + 2 Homogentisate -> 2 NADP+ + 2 Gentisate aldehyde + 4 H2O + 2 CO2 | cytosol | 4.1.1.- | H16_B2447 | -
PAAD4: phenylacrylic acid decarboxylase | H+ + L-Dopachrome -> CO2 + 5,6-Dihydroxyindole | cytosol | 4.1.1.- | H16_B2447 | -
PAAD3: phenylacrylic acid decarboxylase | 2 2-Carboxy-2,3-dihydro-5,6-dihydroxyindole + 2 H+ + Oxygen -> 2 5,6-Dihydroxyindole + 2 CO2 + 2 H2O | cytosol | 4.1.1.- | H16_B2447 | -
DHHED2: 2,4-dihydroxyhept-2-ene-1,7-dioic acid aldolase | 2,4-Dihydroxyhept-2-enedioate -> Pyruvate + Succinic semialdehyde | cytosol | 4.1.2.- | (H16_B1223) or (H16_B0632) or (H16_A0615) | -
MNAO8: monoamine oxidase | Oxygen + L-Metanephrine + H2O -> 3-Methoxy-4-hydroxyphenylglycolaldehyde + Methylamine + H2O2 | cytosol | 1.4.3.4 | H16_A0831 | -
MNAO4: monoamine oxidase | H2O + Oxygen + 3-Methoxytyramine -> H2O2 + Ammonium + 3-Methoxy-4-hydroxyphenylacetaldehyde | cytosol | 1.4.3.4 | H16_A0831 | -
MNAO5: monoamine oxidase | Oxygen + L-Noradrenaline + H2O -> H2O2 + 3,4-Dihydroxymandelaldehyde + Ammonium | cytosol | 1.4.3.4 | H16_A0831 | -
ALCDd: alcohol dehydrogenase | 3,4-Dihydroxymandelaldehyde + H+ + Nicotinamide adenine dinucleotide -reduced <-> NAD+ + 3,4-Dihydroxyphenylethyleneglycol | cytosol | 1.1.1.1 | (H16_B2470) or (H16_B0517) or (H16_A3330) or (H16_B1433) or (H16_A0757) or (H16_B1699) or (H16_B1834) or (H16_B1745) | -
MNAO6: monoamine oxidase | H2O + L-Adrenaline + Oxygen -> H2O2 + Methylamine + 3,4-Dihydroxymandelaldehyde | cytosol | 1.4.3.4 | H16_A0831 | -
MNAO7: monoamine oxidase | Oxygen + H2O + L-Normetanephrine -> Ammonium + H2O2 + 3-Methoxy-4-hydroxyphenylglycolaldehyde | cytosol | 1.4.3.4 | H16_A0831 | -
MNAO3: monoamine oxidase | H2O + Tyramine + Oxygen -> Ammonium + 4-Hydroxyphenylacetaldehyde + H2O2 | cytosol | 1.4.3.4 | H16_A0831 | -
ACTF2: acetyltransferase | 4-Hydroxyphenylacetyl-CoA + Glycine -> CoA + H+ + 4-Hydroxyphenylacetylglycine | cytosol | 2.3.1.- | (H16_B0219) or (H16_B2397) or (H16_B1899) or (H16_A3529) or (H16_B0018) or (H16_A0269) or (H16_A1564) or (H16_A1683) or (H16_A0699) or (H16_B1278) or (H16_A3586) or (H16_B1407) or (H16_A0240) or (H16_A3093) or (H16_A0039) or (H16_A1802) or (H16_A1315) or (H16_B1292) or (H16_A3221) or (H16_B0032) or (H16_B1663) or (H16_A2759) or (H16_A3071) or (H16_B0021) | -
LAAO4: L-amino-acid oxidase | Oxygen + L-Tyrosine + H2O -> Ammonium + H2O2 + 3-(4-Hydroxyphenyl)pyruvate | cytosol | 1.4.3.2 | (H16_A0856) or (H16_A0845) | -
ACDH3: acyl dehydratase | 2-Oxohept-3-enedioate + H2O -> 4-Hydroxy-2-oxo-heptanedioate | cytosol | 4.2.1.- | (H16_A1070) or (H16_B0359) or (H16_A1069) or (H16_A2151) or (H16_A1289) or (H16_A3307) or (H16_B0706) | -
DHHED1: 2,4-dihydroxyhept-2-ene-1,7-dioic acid aldolase | 4-Hydroxy-2-oxo-heptanedioate -> Pyruvate + Succinic semialdehyde | cytosol | 4.1.2.- | (H16_B1223) or (H16_B0632) or (H16_A0615) | -
ACDH2: acyl dehydratase | 2-Hydroxyhepta-2,4-dienedioate + H2O -> 4-Hydroxy-2-oxo-heptanedioate | cytosol | 4.2.1.- | (H16_A1070) or (H16_B0359) or (H16_A1069) or (H16_A2151) or (H16_A1289) or (H16_A3307) or (H16_B0706) | -
CARHM1: 5-carboxymethyl-2-hydroxymuconate isomerase | 5-Carboxymethyl-2-hydroxymuconate -> 5-Carboxy-2-oxohept-3-enedioate | cytosol | 5.3.3.10 | (H16_B1250) or (H16_A0624) | -